Sucrose Metabolism in Staphylococcus aureus subsp. aureus MRSA252
Subsystem of Staphylococcus_aureus_subsp._aureus_MRSA252_SEED_model (yw595/SEED), a genome-scale metabolic model of Staphylococcus aureus subsp. aureus MRSA252. It holds 3 reactions and 2 genes.

- ATP + beta-D-Glucose ⇌ ADP + beta-D-Glucose 6-phosphate in the cytosol. ATP:D-glucose 6-phosphotransferase (EC 2.7.1.1), encoded by peg.1538.
- UTP + Glucose-1-phosphate ⇌ PPi + UDP-glucose in the cytosol. UTP:alpha-D-glucose-1-phosphate uridylyltransferase (EC 2.7.7.9), encoded by peg.2444.
- ATP + D-Glucose ⇌ ADP + D-glucose-6-phosphate in the cytosol. ATP:D-glucose 6-phosphotransferase (EC 2.7.1.2), encoded by peg.1538.

Genes: peg.1538, peg.2444